Lipopolysaccharide biosynthesis in Barnesiella intestinihominis YIT 11860
Subsystem of AGORA2 Barnesiella intestinihominis YIT 11860, a genome-scale metabolic model of Barnesiella intestinihominis YIT 11860, version 2.01. It holds 30 reactions and 10 genes.

1. 3-deoxy-D-manno-octulosonic-acid 8-phosphate synthease, reversible, EC 2.5.1.55
   D-Arabinose 5-phosphate + H2O + Phosphoenolpyruvate ⇌ 3-Deoxy-D-manno-octulosonate 8-phosphate + phosphate  (cytosol)
   Genes: g.27473.CDS.2266

2. 3-deoxy-manno-octulosonate-8-phosphatase, EC 3.1.3.45
   H2O + 3-Deoxy-D-manno-octulosonate 8-phosphate → 3-Deoxy-D-manno-2-octulosonate + phosphate  (cytosol)
   Genes: g.27473.CDS.2811

3. 3-deoxy-manno-octulosonate cytidylyltransferase, EC 2.7.7.38
   CTP + 3-Deoxy-D-manno-2-octulosonate → CMP-3-deoxy-D-manno-octulosonate + Diphosphate  (cytosol)
   Genes: g.27473.CDS.81

4. 3-deoxy-D-manno-octulosonic acid transferase, EC 2.4.99.13
   CMP-3-deoxy-D-manno-octulosonate + KDO-lipid IV(A) ⇌ CMP + H+ + KDO(2)-lipid IV(A)  (cytosol)
   Genes: g.27473.CDS.2604

5. Endotoxin Synthesis (lauroyl transferase), EC 2.3.1.-
   Dodecanoyl-ACP (n-C12:0ACP) + KDO(2)-lipid IV(A) → acyl carrier protein + KDO(2)-lipid IV(A) with laurate  (cytosol)
   Genes: g.27473.CDS.2845

6. Endotoxin Synthesis (myristoyl transferase), EC 2.3.1.-
   KDO(2)-lipid IV(A) with laurate + Myristoyl-ACP (n-C14:0ACP) → acyl carrier protein + KDO(2)-lipid (A)  (cytosol)

7. heptosyltransferase I (LPS core synthesis), EC 2.4.1.-
   ADP-L-glycero-D-manno-heptose + KDO(2)-lipid (A) → ADP + H+ + heptosyl-kdo2-lipidA  (cytosol)

8. heptosyltransferase II (LPS core synthesis), EC 2.4.1.-
   ADP-L-glycero-D-manno-heptose + heptosyl-kdo2-lipidA → ADP + H+ + heptosyl-heptosyl-kdo2-lipidA  (cytosol)

9. LPS heptose kinase I (LPS core synthesis), EC 2.7.1.166
   ATP + heptosyl-heptosyl-kdo2-lipidA → ADP + H+ + phospho-heptosyl-heptosyl-kdo2-lipidA  (cytosol)

10. heptosyltransferase III (LPS core synthesis), EC 2.4.1.-
   ADP-L-glycero-D-manno-heptose + phospho-heptosyl-heptosyl-kdo2-lipidA → ADP + H+ + heptosyl-phospho-heptosyl-heptosyl-kdo2-lipidA  (cytosol)

11. LPS heptose kinase II (LPS core synthesis), EC 2.7.1.167
   ATP + heptosyl-phospho-heptosyl-heptosyl-kdo2-lipidA → ADP + H+ + phospho-heptosyl-phospho-heptosyl-heptosyl-kdo2-lipidA  (cytosol)

12. 3-deoxy-D-manno-octulosonic acid transferase III (LPS core biosynthesis), EC 2.4.99.12
   CMP-3-deoxy-D-manno-octulosonate + phospho-heptosyl-phospho-heptosyl-heptosyl-kdo2-lipidA → CMP + H+ + kdo-phospho-heptosyl-phospho-heptosyl-heptosyl-kdo2-lipidA  (cytosol)

13. rhamnosyltransferase I (LPS core biosynthesis), EC 2.4.1.-
   dTDP-L-rhamnose + kdo-phospho-heptosyl-phospho-heptosyl-heptosyl-kdo2-lipidA → dTDP + H+ + inner core oligosaccharide lipid A (E coli)  (cytosol)

14. glucosyltransferase I (LPS core synthesis), EC 2.4.1.-
   inner core oligosaccharide lipid A (E coli) + UDPglucose → glucosyl-inner core oligosaccharide lipid A + H+ + UDP  (cytosol)

15. galactosyltransferase I (LPS core synthesis), EC 2.4.1.-
   glucosyl-inner core oligosaccharide lipid A + UDPglucose → galactosyl-glucosyl-inner core oligosaccharide lipid A + H+ + UDP  (cytosol)

16. glucosyltransferase II (LPS core synthesis), EC 2.4.1.-
   galactosyl-glucosyl-inner core oligosaccharide lipid A + UDPglucose → glucosyl-galactosyl-glucosyl-inner core oligosaccharide lipid A + H+ + UDP  (cytosol)

17. glucosyltransferase III (LPS core synthesis), EC 2.4.1.-
   glucosyl-galactosyl-glucosyl-inner core oligosaccharide lipid A + UDPglucose → glucosyl-glucosyl-galactosyl-glucosyl-inner core oligosaccharide lipid A + H+ + UDP  (cytosol)

18. heptosyltransferase IV (LPS core synthesis), EC 2.4.1.56
   ADP-L-glycero-D-manno-heptose + glucosyl-glucosyl-galactosyl-glucosyl-inner core oligosaccharide lipid A → ADP + core oligosaccharide lipid A + H+  (cytosol)

19. 3-deoxy-D-manno-octulosonic acid transferase, EC 2.4.99.12
   CMP-3-deoxy-D-manno-octulosonate + 2,3,23-Tetrakis(beta-hydroxymyristoyl)-D-glucosaminyl-1,6-beta-D-glucosamine 1,4-bisphosphate → CMP + H+ + KDO-lipid IV(A)  (cytosol)
   Genes: g.27473.CDS.2604

20. sedoheptulose 7-phosphate isomerase (reversible), EC 5.3.1.-
   Sedoheptulose 7-phosphate ⇌ D-Glycero-D-manno-heptose 7-phosphate  (cytosol)

21. D-glycero-D-manno-heptose 7-phosphate kinase, EC 2.7.1.167, 2.7.7.70
   ATP + D-Glycero-D-manno-heptose 7-phosphate → ADP + D-Glycero-D-manno-heptose 1,7-bisphosphate + H+  (cytosol)

22. D-glycero-D-manno-heptose 1,7-bisphosphate phosphatase, EC 3.1.3.82, 3.1.3.83
   D-Glycero-D-manno-heptose 1,7-bisphosphate + H2O → D-Glycero-D-manno-heptose 1-phosphate + phosphate  (cytosol)

23. D-glycero-D-manno-hepose 1-phosphate adenyltransferase, EC 2.7.1.167, 2.7.7.70
   ATP + D-Glycero-D-manno-heptose 1-phosphate + H+ → ADP-D-glycero-D-manno-heptose + Diphosphate  (cytosol)

24. ADP-D-glycero-D-manno-heptose epimerase, EC 5.1.3.20
   ADP-D-glycero-D-manno-heptose → ADP-L-glycero-D-manno-heptose  (cytosol)

25. dTDP-4-dehydrorhamnose reductase, reversible, EC 1.1.1.133
   dTDP-4-dehydro-6-deoxy-L-mannose(2-) + H+ + NADPH ⇌ dTDP-L-rhamnose + NADP+  (cytosol)
   Genes: g.27473.CDS.524

26. UDP-3-O-acetylglucosamine deacetylase, EC 3.5.1.108
   H2O + UDP-3-O-(3-hydroxytetradecanoyl)-N-acetylglucosamine → Acetate + UDP-3-O-(3-hydroxytetradecanoyl)-D-glucosamine  (cytosol)

27. UDP-3-O-(3-hydroxymyristoyl)glucosamine acyltransferase, EC 2.3.1.191
   (R)-3-Hydroxytetradecanoyl-[acyl-carrier protein] + UDP-3-O-(3-hydroxytetradecanoyl)-D-glucosamine → acyl carrier protein + H+ + UDP-2,3-bis(3-hydroxytetradecanoyl)glucosamine  (cytosol)
   Genes: g.27473.CDS.1555

28. Lipid A disaccaride synthase, EC 2.4.1.182
   2,3-Bis(3-hydroxytetradecanoyl)-beta-D-glucosaminyl 1-phosphate + UDP-2,3-bis(3-hydroxytetradecanoyl)glucosamine → H+ + Lipid A Disaccharide + UDP  (cytosol)
   Genes: g.27473.CDS.2561

29. Tetraacyldisaccharide 4kinase, EC 2.7.1.130
   ATP + Lipid A Disaccharide → ADP + H+ + 2,3,23-Tetrakis(beta-hydroxymyristoyl)-D-glucosaminyl-1,6-beta-D-glucosamine 1,4-bisphosphate  (cytosol)
   Genes: g.27473.CDS.421

30. UDP-sugar hydrolase, EC 3.6.1.45
   H2O + UDP-2,3-bis(3-hydroxytetradecanoyl)glucosamine → 2 H+ + 2,3-Bis(3-hydroxytetradecanoyl)-beta-D-glucosaminyl 1-phosphate + UMP  (cytosol)
   Genes: g.27473.CDS.2540

Genes: g.27473.CDS.2604, g.27473.CDS.2845, g.27473.CDS.81, g.27473.CDS.2811, g.27473.CDS.2266, g.27473.CDS.2561, g.27473.CDS.524, g.27473.CDS.421, g.27473.CDS.1555, g.27473.CDS.2540